complete metabolite info (LewisLabUCSD/celegans_reconciliation): N-methyltransferases
Organism: an organism or community that the file does not name
6 reactions and 10 genes.

1. Protein-L-isoaspartate(D-aspartate) O-methyltransferase, EC 2.1.1.77
   S-Adenosyl-L-methionine [extracellular space] + Prostaglandin E2 [extracellular space] <=> S-Adenosyl-L-homocysteine [cytosol] + Prostaglandin E2 [cytosol]
   Genes: R119.5
   Note: proteins: R119.5

2. Histone-lysine N-methyltransferase, EC 2.1.1.43
   3 Hydroxy L kynurenine [cytosol] + S-Adenosyl-L-methionine [extracellular space] <=> Nicotinate D-ribonucleotide [mitochondrion] + L-Gulono-1,4-lactone [cytosol] + S-Adenosyl-L-homocysteine [cytosol]
   Genes: (W06D11.4) or (F54F7.7) or (D1053.2)
   Note: proteins: W06D11.4, F54F7.7, D1053.2

3. Protein-L-isoaspartate(D-aspartate) O-methyltransferase, EC 2.1.1.77
   amehl [extracellular space] + Prostaglandin E2 [extracellular space] <=> ag3pc [cytosol] + Prostaglandin E2 [cytosol]
   Genes: R119.5
   Note: proteins: R119.5

4. Histone-lysine N-methyltransferase, EC 2.1.1.43
   L-Histidyl-tRNA(His) [mitochondrion] + amehl [extracellular space] <=> Nicotinate D-ribonucleotide [cytosol] + Guanine [mitochondrion] + ag3pc [cytosol]
   Genes: (met-2) or (W06D11.4) or (F55G7.2) or (F54F7.7) or (set-12) or (ZC53.6) or (set-11)
   Note: proteins: MONOMER909-4774, W06D11.4, F55G7.2, F54F7.7, K09F5.5, ZC53.6, F34D6.4

5. Protein-L-isoaspartate(D-aspartate) O-methyltransferase, EC 2.1.1.77
   S-Adenosyl-L-methionine [mitochondrion] + Prostaglandin E2 [extracellular space] <=> S-Adenosyl-L-homocysteine [mitochondrion] + Prostaglandin E2 [cytosol]
   Genes: R119.5
   Note: proteins: R119.5

6. Histone-lysine N-methyltransferase, EC 2.1.1.43
   3 Hydroxy L kynurenine [extracellular space] + S-Adenosyl-L-methionine [mitochondrion] <=> nlipo_domain [cytosol] + guln [cytosol] + S-Adenosyl-L-homocysteine [mitochondrion]
   Genes: (F55G7.2) or (F54F7.7) or (D1053.2) or (set-12) or (ZC53.6) or (lin-59)
   Note: proteins: F55G7.2, F54F7.7, D1053.2, K09F5.5, ZC53.6, T12F5.4